AGORA2 Bacillus cereus AH820: Vitamin B6 metabolism
Organism: Bacillus cereus AH820
8 reactions and 9 genes.

reaction | equation | compartment | EC | gene rule | PMID
PLPS: Pyridoxine biosynthesis glutamine amidotransferase | Glyceraldehyde 3-phosphate + L-glutamine + D-ribulose 5-phosphate(2-) -> L-glutamate + 3 H2O + H+ + phosphate + Pyridoxal 5-phosphate | cytosol | 2.4.2.- | BCAH820_RS00080 or BCAH820_RS00075 | -
OHPBAT: O-Phospho-4-hydroxy-L-threonine:2-oxoglutarate aminotransferase | L-glutamate + 2-Oxo-3-hydroxy-4-phosphobutanoate <-> 2-Oxoglutarate + O-Phospho-4-hydroxy-L-threonine | cytosol | 2.6.1.52 | 405535.8.3278.peg | -
4HTHRS: 4-Hydroxy-L-threonine synthase | H2O + O-Phospho-4-hydroxy-L-threonine -> 4-Hydroxy-L-threonine + phosphate | cytosol | 4.2.3.1 | WP_000276450.1 or BCAH820_RS10050 | -
PYDAMK: Pyridoxamine Kinase | ATP + Pyridoxamine -> ADP + H+ + Pyridoxamine 5-phosphate | cytosol | 2.7.1.35 | WP_000612669.1 or BCAH820_RS10055 | -
PYAM5POr: Pyridoxamine 5-Phosphate Oxidase | H2O + O2 + Pyridoxamine 5-phosphate -> Hydrogen peroxide + Ammonium + Pyridoxal 5-phosphate | cytosol | 1.4.3.5 | BCAH820_RS23880 | -
PYDXK: Pyridoxal Kinase | ATP + Pyridoxal -> ADP + H+ + Pyridoxal 5-phosphate | cytosol | 2.7.1.35 | 405535.8.746_12.peg | -
PYDXNK: Pyridoxine Kinase | ATP + Pyridoxine -> ADP + H+ + Pyridoxine 5-phosphate | cytosol | 2.7.1.35 | BCAH820_RS10055 or WP_000612669.1 | -
PDX5PO2: pyridoxine 5-phosphate oxidase (anaerboic | NAD+ + Pyridoxine 5-phosphate -> H+ + NADH + Pyridoxal 5-phosphate | cytosol | 1.4.3.5 | - | -